One subsystem of 1235829.3 (emmamglass/Bacterial_Pathogens_GENRE_Database), a genome-scale metabolic model of Streptococcus pyogenes A20: 3 reactions and 9 genes.
The model file names no subsystems; reactions are grouped by the subsystem or pathway that their identifiers have in BiGG, VMH, KEGG or MetaCyc, so a group may be only a fragment of its pathway.
Gene identifiers with a prefix, such as halk:CUU95_12670, appear to be sequence matches in KEGG and can belong to other species.

1. UDP-N-acetylmuramoyl-L-alanyl-D-glutamyl-meso-2,6-diaminopimeloyl-D-alanyl-D-alanine synthetase, EC 6.3.2.10, 6.3.2.15
   Ala-Ala + UDP-N-acetylmuramoyl-L-alanyl-D-gamma-glutamyl-meso-2-6-diaminopimelate + ATP <-> Phosphate + UDP-N-acetylmuramoyl-L-alanyl-D-glutamyl-6-carboxy-L-lysyl-D-alanyl- D-alanine + ADP + H+  (cytosol)
   Genes: halk:CUU95_12670 or slac:SKTS_14590 or spy:SPy_1420

2. 2-Aminoadipic Aminotransferase, EC 2.6.1.39
   L-2-Aminoadipate + 2-Oxoglutarate <-> 2-Oxoadipate + L-Glutamate  (cytosol)
   Genes: psor:RSJ16_02955 or cfm:BJL90_12675 or hhl:Halha_1641

3. N-Succinyl-LL-2,6-diaminoheptanedioate amidohydrolase, EC 3.5.1.18
   N-Succinyl-L-2,6-diaminopimelate + H2O <-> LL-2,6-Diaminopimelate + Succinate  (cytosol)
   Genes: stc:str1127 or seu:SEQ_0601 or paek:D3873_10505

Subsystem: Lysine biosynthesis